SRR9220801.asm1 (Gibbons-Lab/2021_microbiome_course_data): Nucleotides and nucleic acids
Organism: an organism or community that the file does not name
5 reactions and 5 genes.
The model file names no subsystems; reactions are grouped by the subsystem or pathway that their identifiers have in BiGG, VMH, KEGG or MetaCyc, so a group may be only a fragment of its pathway.

reaction | equation | compartment | EC | gene rule | PMID
3NUCLE4: 3  nucleotidase  guanosine 3  phosphate | Guanosine 3 phosphate + H2O ⇌ Guanosine + Phosphate | cytosol | 3.1.3.6 | k141_27_17 | -
ADADir: Deoxycytidine kinase | ATP + Deoxycytidine → ADP + DCMP + H+ | cytosol | 2.7.1.145, 2.7.1.213, 2.7.1.74 | k141_210_25 | -
PRFGS_1: Phosphoribosylformylglycinamidine synthase | ATP + N2-Formyl-N1-(5-phospho-D-ribosyl)glycinamide + L-Glutamine + H2O → ADP + 2-(Formamido)-N1-(5-phospho-D-ribosyl)acetamidine + L-Glutamate + 2 H+ + Phosphate | cytosol | 6.3.5.3 | k141_249_38 | -
PRAIS_1: Phosphoribosylaminoimidazole synthetase | ATP + 2-(Formamido)-N1-(5-phospho-D-ribosyl)acetamidine → ADP + 5-amino-1-(5-phospho-D-ribosyl)imidazole + H+ + Phosphate | cytosol | 6.3.3.1 | k141_138_42 | -
URIC: Uricase | 2 H2O + O2 + Urate → Allantoin + CO2 + Hydrogen peroxide | cytosol | 1.7.3.3 | k141_152_71 | -

Genes: k141_27_17, k141_210_25, k141_138_42, k141_249_38, k141_152_71